Riboflavin metabolism in Liquorilactobacillus cacaonum DSM 21116
Subsystem of Lactobacillus cacaonum DSM 21116 (Tjmoutinho/Lactobacillus), a genome-scale metabolic model of Liquorilactobacillus cacaonum DSM 21116. It holds 3 reactions and 2 genes.
The model file names no subsystems; reactions are grouped by the subsystem or pathway that their identifiers have in BiGG, VMH, KEGG or MetaCyc, so a group may be only a fragment of its pathway.

1. ATP:riboflavin 5'-phosphotransferase (rxn00392_c), EC 2.7.1.26
   ATP + Riboflavin <-> ADP + FMN + H+  (cytosol)
   Genes: 1423729_._3_._peg_._1064 and 1423729_._3_._peg_._1064

2. ATP:FMN adenylyltransferase (rxn00122_c), EC 2.7.7.2
   ATP + FMN -> PPi + FAD  (cytosol)
   Genes: 1423729_._3_._peg_._1064 and 1423729_._3_._peg_._1064

3. 2,5-Diamino-6-hydroxy-4-(5-phosphoribosylamino)-pyrimidine 2-aminohydrolase (rxn02475_c), EC 3.5.4.26
   H2O + H+ + 2,5-Diamino-6-(5'-phosphoribosylamino)-4-pyrimidineone -> NH3 + 5-Amino-6--5-phosphoribosylaminouracil  (cytosol)
   Genes: 1423729_._3_._peg_._139